Amino sugar and nucleotide sugar metabolism in Yersinia pestis (strain D106004)
Subsystem of Path2Models BMID000000140870, a genome-scale metabolic model of Yersinia pestis (strain D106004). It holds 50 reactions and 47 genes.
The model assigns no subsystems; reactions are grouped by the KEGG pathway of their KEGG reaction, so a group may be only a fragment of its pathway. Arrows are two-way because the pipeline did not curate directions.

1. GDP-L-fucose:NADP+ 4-oxidoreductase (3,5-epimerizing) (MNXR2597_i), EC 1.1.1.271
   H(+) + GDP-4-dehydro-6-deoxy-alpha-D-mannose(2-) + NADPH ⇌ GDP-beta-L-fucose(2-) + NADP(+)  (intracellular)
   Genes: YPD4_2720

2. UDP-N-acetylmuramate:NADP+ oxidoreductase (MNXR55988_i), EC 1.1.1.158
   H(+) + UDP-N-acetyl-3-O-(1-carboxylatovinyl)-alpha-D-glucosamine + NADPH ⇌ NADP(+) + UDP-N-acetyl-alpha-D-muramate  (intracellular)
   Genes: YPD4_3310

3. R04265 (MNXR59620_i), EC 1.1.1.342
   H(+) + CDP-4-dehydro-3,6-dideoxy-D-glucose(2-) + NADPH ⇌ NADP(+) + CDP-3,6-dideoxy-D-glucose(2-)  (intracellular)
   Genes: YPD4_2729

4. CDP-4-dehydro-3,6-dideoxy-D-glucose:NADP+ 3-oxydoreductase (MNXR15327_i), EC 1.17.1.1
   H(+) + CDP-4-dehydro-6-deoxy-D-glucose(2-) + NADPH ⇌ CDP-4-dehydro-3,6-dideoxy-D-glucose(2-) + H2O + NADP(+)  (intracellular)
   Genes: YPD4_2730 or YPD4_2733

5. CDP-4-dehydro-3,6-dideoxy-D-glucose:NAD+ 3-oxydoreductase (MNXR15326_i), EC 1.17.1.1
   H(+) + NADH(2-) + CDP-4-dehydro-6-deoxy-D-glucose(2-) ⇌ CDP-4-dehydro-3,6-dideoxy-D-glucose(2-) + H2O + NAD(+)  (intracellular)
   Genes: YPD4_2730 or YPD4_2733

6. UDP-glucose:NAD+ 6-oxidoreductase (MNXR24865_i), EC 1.1.1.22
   H2O + UDP-D-glucose(2-) + 2 NAD(+) ⇌ 3 H(+) + 2 NADH(2-) + UDP-alpha-D-glucuronate(3-)  (intracellular)
   Genes: YPD4_1912

7. UDP-N-acetyl-D-mannosamine:NAD+ 1-oxidoreductase (MNXR55975_i), EC 1.1.1.336
   H2O + 2 NAD(+) + UDP-N-acetyl-alpha-D-mannosamine ⇌ 3 H(+) + 2 NADH(2-) + UDP-N-acetyl-alpha-D-mannosaminouronate  (intracellular)
   Genes: YPD4_3409

8. UDP-N-acetylmuramate:NADP+ oxidoreductase (MNXR56251_i), EC 1.1.1.158
   H(+) + NADH(2-) + UDP-N-acetyl-3-O-(1-carboxylatovinyl)-alpha-D-glucosamine ⇌ UDP-N-acetyl-alpha-D-muramate + NAD(+)  (intracellular)
   Genes: YPD4_3310

9. R07658 (MNXR5228_i), EC 1.1.1.305
   NAD(+) + UDP-alpha-D-glucuronate(3-) ⇌ NADH(2-) + CO(2) + UDP-beta-L-threo-pentopyranos-4-ulose(2-)  (intracellular)
   Genes: YPD4_1432

10. R07659 (MNXR32552_i), EC 2.6.1.87
   UDP-4-amino-4-deoxy-beta-L-arabinose + 2-oxoglutarate ⇌ UDP-beta-L-threo-pentopyranos-4-ulose(2-) + L-glutamate  (intracellular)
   Genes: YPD4_1430

11. L-glutamine:D-fructose-6-phosphate isomerase (deaminating) (MNXR37162_i), EC 2.6.1.16
   L-glutamine zwitterion + beta-D-fructofuranose 6-phosphate(2-) ⇌ 2-ammonio-2-deoxy-D-glucopyranose 6-phosphate(1-) + L-glutamate  (intracellular)
   Genes: YPD4_3625 or YPD4_2103 or YPD4_2394

12. D-glucosamine-6-phosphate aminohydrolase (ketol isomerizing) (MNXR37125_i), EC 3.5.99.6
   H2O + 2-ammonio-2-deoxy-D-glucopyranose 6-phosphate(1-) ⇌ NH4(+) + beta-D-fructofuranose 6-phosphate(2-)  (intracellular)
   Genes: YPD4_2394 or YPD4_2103 or YPD4_3625

13. alpha-D-Glucose 6-phosphate ketol-isomerase (MNXR35757_i), EC 5.3.1.9
   beta-D-fructofuranose 6-phosphate(2-) ⇌ alpha-D-glucose 6-phosphate(2-)  (intracellular)
   Genes: YPD4_3270

14. Protein-N(pai)-phosphohistidine:sugar N(pai)-phosphotransferase (MNXR15133_i), EC 2.7.1.69
   2 H(+) + alpha-D-glucose 6-phosphate(2-) + Protein histidine ⇌ D-glucopyranose + Protein N(pi)-phospho-L-histidine  (intracellular)
   Genes: YPD4_2122 or YPD4_2624

15. Protein-N(pai)-phosphohistidine:sugar N(pai)-phosphotransferase (MNXR15097_i), EC 2.7.1.69
   2 H(+) + D-mannopyranose 6-phosphate(2-) + Protein histidine ⇌ D-mannopyranose + Protein N(pi)-phospho-L-histidine  (intracellular)
   Genes: YPD4_1554 or YPD4_1555 or YPD4_1556

16. Protein-N(pai)-phosphohistidine:sugar N(pai)-phosphotransferase (MNXR18215_i), EC 2.7.1.69
   2 H(+) + N-acetyl-beta-muramate 6-phosphate + Protein histidine ⇌ N-acetylmuramate + Protein N(pi)-phospho-L-histidine  (intracellular)
   Genes: YPD4_2624

17. Protein-N(pai)-phosphohistidine:sugar N(pai)-phosphotransferase (MNXR15961_i), EC 2.7.1.69
   2 H(+) + N-acetyl-D-glucosamine 6-phosphate + Protein histidine ⇌ N-acetyl-D-glucosamine + Protein N(pi)-phospho-L-histidine  (intracellular)
   Genes: YPD4_2392

18. chitobiose N-acetylglucosaminohydrolase (MNXR5635_i), EC 3.2.1.52
   N,N'-diacetylchitobiose + H2O ⇌ 2 N-acetyl-D-glucosamine  (intracellular)
   Genes: YPD4_2115 or YPD4_2387

19. ATP:D-mannose 6-phosphotransferase (MNXR2949_i), EC 2.7.1.1, 2.7.1.7
   H(+) + D-mannopyranose 6-phosphate(2-) + ADP ⇌ D-mannopyranose + ATP  (intracellular)
   Genes: YPD4_1554 or YPD4_1555 or YPD4_1556

20. alpha-D-Glucose 1-phosphate 1,6-phosphomutase (MNXR34277_i), EC 5.4.2.10, 5.4.2.2, 5.4.2.5, 5.4.2.6, 5.4.2.8
   alpha-D-glucose 6-phosphate(2-) ⇌ alpha-D-glucose 1-phosphate(2-)  (intracellular)
   Genes: YPD4_2344

21. UTP:alpha-D-glucose-1-phosphate uridylyltransferase (MNXR37123_i), EC 2.7.7.9
   H(+) + diphosphate(3-) + UDP-D-glucose(2-) ⇌ H(+) + UTP (3-) + alpha-D-glucose 1-phosphate(2-)  (intracellular)
   Genes: YPD4_1370 or YPD4_1371

22. UDP-glucose:alpha-D-galactose-1-phosphate uridylyltransferase (MNXR56013_i), EC 2.7.7.12
   alpha-D-galactose 1-phosphate(2-) + UDP-D-glucose(2-) ⇌ alpha-D-glucose 1-phosphate(2-) + UDP-alpha-D-galactose  (intracellular)
   Genes: YPD4_0990

23. CTP:alpha-D-glucose-1-phosphate cytidylyltransferase (MNXR33817_i), EC 2.7.7.33
   H(+) + diphosphate(3-) + CDP-D-glucose(2-) ⇌ H(+) + CTP(3-) + alpha-D-glucose 1-phosphate(2-)  (intracellular)
   Genes: YPD4_2732

24. ATP:alpha-D-glucose-1-phosphate adenylyltransferase (MNXR33815_i), EC 2.7.7.27
   H(+) + ATP + alpha-D-glucose 1-phosphate(2-) ⇌ diphosphate(3-) + ADP-D-glucose  (intracellular)
   Genes: YPD4_3468

25. GTP:alpha-D-mannose-1-phosphate guanylyltransferase (MNXR3412_i), EC 2.7.7.13
   H(+) + GTP + alpha-D-mannose 1-phosphate(2-) ⇌ diphosphate(3-) + GDP-alpha-D-mannose  (intracellular)
   Genes: YPD4_2719

26. GDP-mannose 4,6-hydro-lyase (GDP-4-dehydro-6-deoxy-D-mannose-forming) (MNXR2783_i), EC 4.2.1.47
   H2O + GDP-4-dehydro-6-deoxy-alpha-D-mannose(2-) ⇌ GDP-alpha-D-mannose  (intracellular)
   Genes: YPD4_2721

27. GDP:D-mannose-1-phosphate guanylyltransferase (MNXR55693_i), EC 2.7.7.22
   H(+) + GDP-alpha-D-mannose + phosphate ⇌ H(+) + GDP(2-) + alpha-D-mannose 1-phosphate(2-)  (intracellular)
   Genes: YPD4_2719

28. D-mannose 6-phosphate 1,6-phosphomutase (MNXR4351_i), EC 5.4.2.8
   alpha-D-mannose 1-phosphate(2-) ⇌ D-mannopyranose 6-phosphate(2-)  (intracellular)
   Genes: YPD4_2168 or YPD4_2717

29. D-mannose-6-phosphate aldose-ketose-isomerase (MNXR35641_i), EC 5.3.1.8
   beta-D-fructofuranose 6-phosphate(2-) ⇌ D-mannopyranose 6-phosphate(2-)  (intracellular)
   Genes: YPD4_1989

30. UTP:N-acetyl-alpha-D-glucosamine-1-phosphate uridylyltransferase (MNXR5200_i), EC 2.7.7.23
   H(+) + diphosphate(3-) + UDP-N-acetyl-alpha-D-glucosamine(2-) ⇌ H(+) + UTP (3-) + N-acetyl-alpha-D-glucosamine 1-phosphate(2-)  (intracellular)
   Genes: YPD4_3626

31. Acetyl-CoA:D-glucosamine-1-phosphate N-acetyltransferase (MNXR2417_i), EC 2.3.1.157
   H(+) + CoA + N-acetyl-alpha-D-glucosamine 1-phosphate(2-) ⇌ acetyl-CoA(4-) + alpha-D-glucosamine 1-phosphate(1-)  (intracellular)
   Genes: YPD4_3626

32. acetyl-CoA:D-glucosamine-6-phosphate N-acetyltransferase (MNXR375_i), EC 2.3.1.4
   H(+) + CoA + N-acetyl-D-glucosamine 6-phosphate ⇌ acetyl-CoA(4-) + 2-ammonio-2-deoxy-D-glucopyranose 6-phosphate(1-)  (intracellular)
   Genes: YPD4_2395

33. N-Acetyl-D-glucosamine-6-phosphate amidohydrolase (MNXR542_i), EC 3.5.1.25
   H2O + N-acetyl-D-glucosamine 6-phosphate ⇌ acetate + 2-ammonio-2-deoxy-D-glucopyranose 6-phosphate(1-)  (intracellular)
   Genes: YPD4_2395

34. D-Glucosamine 1-phosphate 1,6-phosphomutase (MNXR4183_i), EC 5.4.2.10, 5.4.2.2
   alpha-D-glucosamine 1-phosphate(1-) ⇌ 2-ammonio-2-deoxy-D-glucopyranose 6-phosphate(1-)  (intracellular)
   Genes: YPD4_3251

35. UTP:alpha-D-galactose-1-phosphate uridylyltransferase (MNXR55540_i), EC 2.7.7.10
   H(+) + diphosphate(3-) + UDP-alpha-D-galactose ⇌ H(+) + UTP (3-) + alpha-D-galactose 1-phosphate(2-)  (intracellular)
   Genes: YPD4_0990

36. ATP:D-galactose 1-phosphotransferase (MNXR32659_i), EC 2.7.1.6
   H(+) + alpha-D-galactose 1-phosphate(2-) + ADP ⇌ ATP + D-galactopyranose  (intracellular)
   Genes: YPD4_0989

37. UDP-glucose 4-epimerase (MNXR55998_i), EC 5.1.3.2
   UDP-D-glucose(2-) ⇌ UDP-alpha-D-galactose  (intracellular)
   Genes: YPD4_0991

38. ATP:alpha-D-glucose 6-phosphotransferase (MNXR14890_i), EC 2.7.1.1, 2.7.1.2
   H(+) + alpha-D-glucose 6-phosphate(2-) + ADP ⇌ ATP + alpha-D-glucose  (intracellular)
   Genes: YPD4_2608

39. Polyphosphate:D-glucose 6-phosphotransferase (MNXR14977_i), EC 2.7.1.63
   an oligophosphate + alpha-D-glucose ⇌ an oligophosphate + alpha-D-glucose 6-phosphate(2-)  (intracellular)
   Genes: YPD4_2608

40. ATP:D-fructose 6-phosphotransferase (MNXR35952_i), EC 2.7.1.1, 2.7.1.4
   H(+) + ADP + beta-D-fructofuranose 6-phosphate(2-) ⇌ beta-D-fructofuranose + ATP  (intracellular)
   Genes: YPD4_2812

41. UDP-N-acetyl-D-glucosamine 2-epimerase (MNXR55977_i), EC 3.2.1.-, 3.2.1.183, 5.1.3.14
   H2O + UDP-N-acetyl-alpha-D-glucosamine(2-) ⇌ H(+) + UDP + N-acetyl-alpha-D-mannosamine  (intracellular)
   Genes: YPD4_3410

42. ATP:N-acyl-D-mannosamine 6-phosphotransferase (MNXR55039_i), EC 2.7.1.59, 2.7.1.60
   H(+) + N-acetyl-D-mannosamine-6-phosphate + ADP ⇌ ATP + N-acetyl-alpha-D-mannosamine  (intracellular)
   Genes: YPD4_2646

43. D-Mannitol:NAD+ 2-oxidoreductase (MNXR54958_i), EC 4.1.3.3
   pyruvate + N-acetyl-alpha-D-mannosamine ⇌ N-acetylneuraminate  (intracellular)
   Genes: YPD4_2650

44. R07660 (MNXR5267_i), EC 2.1.2.13
   H(+) + UDP-4-deoxy-4-formamido-beta-L-arabinose + (6S)-5,6,7,8-tetrahydrofolate ⇌ UDP-4-amino-4-deoxy-beta-L-arabinose + 10-formyltetrahydrofolate(2-)  (intracellular)
   Genes: YPD4_1432

45. UDP-4-deoxy-4-formamido-L-arabinose:undecaprenyl-phosphate 4-deoxy-4-formamido-L-arabinosyltransferase (MNXR57352_i), EC 2.4.2.-, 2.7.8.30, 2.7.8.-
   UDP-4-deoxy-4-formamido-beta-L-arabinose + ditrans,octacis-undecaprenyl phosphate ⇌ 4-deoxy-4-formamido-alpha-L-arabinopyranosyl di-trans,octa-cis-undecaprenyl phosphate + UDP  (intracellular)
   Genes: YPD4_1431

46. UDP-N-acetyl-D-glucosamine 2-epimerase (MNXR55976_i), EC 5.1.3.14
   UDP-N-acetyl-alpha-D-glucosamine(2-) ⇌ UDP-N-acetyl-alpha-D-mannosamine  (intracellular)
   Genes: YPD4_3410

47. Phosphoenolpyruvate:UDP-N-acetyl-D-glucosamine 1-carboxyvinyl-transferase (MNXR55980_i), EC 2.5.1.7
   UDP-N-acetyl-alpha-D-glucosamine(2-) + phosphoenolpyruvate ⇌ UDP-N-acetyl-3-O-(1-carboxylatovinyl)-alpha-D-glucosamine + phosphate  (intracellular)
   Genes: YPD4_3188

48. N-Acetyl-D-glucosamine 6-phosphate 2-epimerase (MNXR55038_i), EC 5.1.3.9
   N-acetyl-D-glucosamine 6-phosphate ⇌ N-acetyl-D-mannosamine-6-phosphate  (intracellular)
   Genes: YPD4_2649

49. N-acetylmuramate 6-phosphate hydro-lyase (N-acetyl-D-glucosamine 6-phosphate forming) (MNXR393_i), EC 4.2.1.126
   (R)-lactate + N-acetyl-D-glucosamine 6-phosphate ⇌ N-acetyl-beta-muramate 6-phosphate + H2O  (intracellular)
   Genes: YPD4_2304

50. CDPglucose 4,6-hydro-lyase (MNXR15051_i), EC 4.2.1.45
   CDP-4-dehydro-6-deoxy-D-glucose(2-) + H2O ⇌ CDP-D-glucose(2-)  (intracellular)
   Genes: YPD4_2731